One subsystem of EMBL GEMs Bacillus massiliogorillae G2, a genome-scale metabolic model of Bacillus massiliogorillae G2: 5 reactions and 7 genes.
The model file names no subsystems; reactions are grouped by the subsystem or pathway that their identifiers have in BiGG, VMH, KEGG or MetaCyc, so a group may be only a fragment of its pathway.

reaction | equation | compartment | EC | gene rule | PMID
Glutamine synthetase | ATP + L-Glutamate + Ammonium => ADP + L-Glutamine + H+ + Phosphate | cytosol | 6.3.1.2 | WP_042348799.1 | -
Glutaminase | L-Glutamine + H2O => L-Glutamate + Ammonium | cytosol | 6.3.5.5 | WP_042352914.1 | -
Glutamate dehydrogenase  NAD | L-Glutamate + H2O + NAD+ => 2-Oxoglutarate + H+ + NADH + Ammonium | cytosol | 1.4.1.4 | WP_042346330.1 or WP_042352150.1 | -
Glutamate dehydrogenase (NADP) | L-Glutamate + H2O + NADP+ <=> 2-Oxoglutarate + H+ + NADPH + Ammonium | cytosol | 1.4.1.4 | WP_042351904.1 | -
Glutamate synthase (NADPH) | 2-Oxoglutarate + L-Glutamine + H+ + NADPH => 2 L-Glutamate + NADP+ | cytosol | 1.4.1.13 | WP_042347097.1 and WP_042347100.1 | -

Genes: WP_042348799.1, WP_042346330.1, WP_042352150.1, WP_042351904.1, WP_042352914.1, WP_042347097.1, WP_042347100.1

Subsystem: Glutamate metabolism